Caccosoma_faecigallinarum_corn_gapFilled_adapted (ParkinsonLab/Chicken_microbiome): adenosine deoxyribonucleotides de novo biosynthesis II
Organism: an organism or community that the file does not name
4 reactions and 1 gene.

reaction | equation | compartment | EC | gene rule | PMID
rxn90013_c0: Anaerobic Adenosine desoxribonucleotide-triphosphate reductase | ATP + H+ + Formate => H2O + CO2 + dATP | cytosol | 1.1.98.6 | k141_173_3437_5719 | -
rxn90014_c0: Anaerobic Cytosine desoxribonucleotide-triphosphate reductase | H+ + CTP + Formate => H2O + CO2 + dCTP | cytosol | 1.1.98.6 | k141_173_3437_5719 | -
rxn90015_c0: Anaerobic Guanine desoxribonucleotide-triphosphate reductase | H+ + GTP + Formate => H2O + CO2 + dGTP | cytosol | 1.1.98.6 | k141_173_3437_5719 | -
rxn90016_c0: Anaerobic Uridine desoxribonucleotide-triphosphate reductase | H+ + UTP + Formate => H2O + CO2 + dUTP | cytosol | 1.1.98.6 | k141_173_3437_5719 | -